One subsystem of ClAceto2 (MartinsMednis/ModeRator), a genome-scale metabolic model of Clostridium acetobutylicum ATCC 824: 14 reactions and 7 genes.

reaction | equation | compartment | EC | gene rule | PMID
1-Deoxy-D-xylulose-5-phosphate pyruvate-lyase (carboxylating) | Pyruvate + 1.03 H+ + D-Glyceraldehyde 3-phosphate ⇌ CO2 + 1-Deoxy-D-xylulose 5-phosphate | cytoplasm | 2.2.1.7 | CAC2077|CAP0106 | -
1-Deoxy-D-xylulose-5-phosphate isomeroreductase | NADPH + H+ + 1-Deoxy-D-xylulose 5-phosphate → NADP+ + 2-C-Methyl-D-erythritol 4-phosphate | cytoplasm | 1.1.1.267 | CAC1795 | -
CTP: 2-C-Methyl-D-erythritol 4-phosphate cytidylyltransferase | CTP + 0.38 H+ + 2-C-Methyl-D-erythritol 4-phosphate ⇌ Diphosphate + 4-(Cytidine 5'-diphospho)-2-C-methyl-D-erythritol | cytoplasm | 2.7.7.60 | CAC3184 | -
ATP:4-(Cytidine 5'-diphospho)-2-C-methyl-D-erythritol | ATP + 4-(Cytidine 5'-diphospho)-2-C-methyl-D-erythritol ⇌ ADP + 0.86 H+ + 2-Phospho-4-(cytidine 5'-diphospho)-2-C-methyl-D-erythritol | cytoplasm | 2.7.1.148 | CAC2902 | -
2-Phospho-4-(cytidine 5'-diphospho)-2-C-methyl-D-erythritol | 0.02 H+ + 2-Phospho-4-(cytidine 5'-diphospho)-2-C-methyl-D-erythritol ⇌ CMP + 2-C-Methyl-D-erythritol 2,4-cyclodiphosphate | cytoplasm | 4.6.1.12 | CAC0434 | -
isopentenyl-diphosphate:NAD(P)+ oxidoreductase | NADPH + H+ + 1-Hydroxy-2-methyl-2-butenyl 4-diphosphate → H2O + NADP+ + Isopentenyl diphosphate | cytoplasm | 1.17.1.2 | Unassigned | -
Isopentenyl-diphosphate delta3-delta2-isomerase | Isopentenyl diphosphate ⇌ Dimethylallyl diphosphate | cytoplasm | 5.3.3.2 | Unassigned | -
Dimethylallyl-diphosphate:isopentenyl-diphosphate | Isopentenyl diphosphate + Dimethylallyl diphosphate → Diphosphate + 0.37 H+ + Geranyl diphosphate | cytoplasm | 2.5.1.1, 2.5.1.10, 2.5.1.29 | CAC2080 | -
Geranyl-diphosphate:isopentenyl-diphosphate geranyltrans-transferase | Isopentenyl diphosphate + Geranyl diphosphate → Diphosphate + 0.37 H+ + trans,trans-Farnesyl diphosphate | cytoplasm | 2.5.1.1, 2.5.1.10, 2.5.1.29 | CAC2080 | -
trans,trans-Farnesyl-diphosphate:isopentenyl-diphosphate | Isopentenyl diphosphate + trans,trans-Farnesyl diphosphate ⇌ Diphosphate + 0.37 H+ + Geranylgeranyl diphosphate | cytoplasm | 2.5.1.29 | Unassigned | -
S-adenosyl-L-methionine:N,N-dimethylglycine N-methyltransferase | Isopentenyl diphosphate + Geranylgeranyl diphosphate ⇌ Diphosphate + 0.37 H+ + all-trans-Pentaprenyl diphosphate | cytoplasm | - | Unassigned | -
NaN | Isopentenyl diphosphate + all-trans-Pentaprenyl diphosphate ⇌ Diphosphate + 0.37 H+ + all-trans-Hexaprenyl diphosphate | cytoplasm | 2.5.1.33 | Unassigned | -
NaN | Isopentenyl diphosphate + all-trans-Hexaprenyl diphosphate ⇌ Diphosphate + 0.37 H+ + all-trans-Heptaprenyl diphosphate | cytoplasm | 2.5.1.30 | Unassigned | -
carbamoyl-phosphate:N2-acetyl-L-ornithine carbamoyltransferase | Isopentenyl diphosphate + all-trans-Heptaprenyl diphosphate ⇌ Diphosphate + 0.37 H+ + all-trans-Octaprenyl diphosphate | cytoplasm | - | Unassigned | -

Subsystem: Biosynthesis of steroids